One subsystem of 1382925.3 (emmamglass/reconstructor), a genome-scale metabolic model of Helicobacter pylori oki673: 5 reactions and 4 genes.
The model file names no subsystems; reactions are grouped by the subsystem or pathway that their identifiers have in BiGG, VMH, KEGG or MetaCyc, so a group may be only a fragment of its pathway.
Identifiers like hpyg:HPOKI673_03850 are KEGG genes, often of other species, which seem to stand in for this genome's matching genes.

1. 5-Formyltetrahydrofolate Cyclo-Ligase, EC 6.3.3.2
   ATP + 5-Formyltetrahydrofolate → 5-10-Methenyltetrahydrofolate + ADP + Phosphate  (cytosol)
   Genes: hpyg:HPOKI673_03850

2. Methenyltetrahydrofolate Cyclohydrolase, EC 3.5.4.9
   H+ + 10-Formyltetrahydrofolate ⇌ H2O + 5-10-Methenyltetrahydrofolate  (cytosol)
   Genes: hpye:HPOKI154_02960

3. Methylenetetrahydrofolate Dehydrogenase (Nadp+), EC 1.5.1.5
   NADPH + 5-10-Methenyltetrahydrofolate ⇌ NADP + 5-10-Methylenetetrahydrofolate  (cytosol)
   Genes: hpye:HPOKI154_02960

4. 5-methyltetrahydrofolate:NAD+ oxidoreductase, EC 1.5.1.20
   NAD + 5-Methyltetrahydrofolate ⇌ NADH + H+ + 5-10-Methylenetetrahydrofolate  (cytosol)

5. 10-Formyltetrahydrofolate:L-methionyl-tRNA N-formyltransferase, EC 2.1.2.9
   10-Formyltetrahydrofolate + L-Methionyl-tRNA ⇌ N-Formylmethionyl-tRNA + H+ + Tetrahydrofolate  (cytosol)
   Genes: hpyg:HPOKI673_05670 or exm:U719_10860

Genes: hpyg:HPOKI673_03850, hpyg:HPOKI673_05670, exm:U719_10860, hpye:HPOKI154_02960

Subsystem: One carbon pool by folate